panAcinetobacter (opencobra/cobratoolbox): Terpenoid backbone biosynthesis
Organism: an organism or community that the file does not name
17 reactions and 9 genes.

reaction | equation | compartment | EC | gene rule | PMID
1-deoxy-D-xylulose 5-phosphate synthase | Glyceraldehyde 3-phosphate + proton + Pyruvate → Carbon dioxide + 1-deoxy-D-xylulose 5-phosphate | cytosol | 2.2.1.7 | 480119.5.peg.3420 | -
1-deoxy-D-xylulose reductoisomerase, reversible | 1-deoxy-D-xylulose 5-phosphate + proton + Nicotinamide adenine dinucleotide phosphate - reduced ⇌ 2-C-methyl-D-erythritol 4-phosphate + Nicotinamide adenine dinucleotide phosphate | cytosol | - | g.1744.peg.1260 | -
2-C-methyl-D-erythritol 4-phosphate cytidylyltransferase | 2-C-methyl-D-erythritol 4-phosphate + CTP + proton → 4-(cytidine 5-diphospho)-2-C-methyl-D-erythritol + Diphosphate | cytosol | 2.7.7.60 | g.1744.peg.1094 | -
4-(cytidine 5-diphospho)-2-C-methyl-D-erythritol kinase | 4-(cytidine 5-diphospho)-2-C-methyl-D-erythritol + ATP → 2-phospho-4-(cytidine 5-diphospho)-2-C-methyl-D-erythritol + ADP + proton | cytosol | 2.7.1.148 | g.1744.peg.3137 | -
2-C-methyl-D-erythritol 2,4-cyclodiphosphate synthase | 2-phospho-4-(cytidine 5-diphospho)-2-C-methyl-D-erythritol → 2-C-methyl-D-erythritol 2,4-cyclodiphosphate + CMP | cytosol | 4.6.1.12 | g.1744.peg.1936 | -
2C-methyl-D-erythritol 2,4 cyclodiphosphate dehydratase | 2-C-methyl-D-erythritol 2,4-cyclodiphosphate + Nicotinamide adenine dinucleotide - reduced → 1-hydroxy-2-methyl-2-(E)-butenyl 4-diphosphate + Water + Nicotinamide adenine dinucleotide | cytosol | - | g.1744.peg.3176 | -
1-hydroxy-2-methyl-2-(E)-butenyl 4-diphosphate reductase (dmpp) | 1-hydroxy-2-methyl-2-(E)-butenyl 4-diphosphate + proton + Nicotinamide adenine dinucleotide - reduced → Dimethylallyl diphosphate + Water + Nicotinamide adenine dinucleotide | cytosol | 1.17.1.2 | g.1744.peg.2534 | -
4-hydroxy-3-methylbut-2-enyl diphosphate reductase (NADP), reversible | 1-hydroxy-2-methyl-2-(E)-butenyl 4-diphosphate + proton + Nicotinamide adenine dinucleotide phosphate - reduced ⇌ Dimethylallyl diphosphate + Water + Nicotinamide adenine dinucleotide phosphate | cytosol | - | g.1744.peg.2534 | -
1-hydroxy-2-methyl-2-(E)-butenyl 4-diphosphate reductase (ipdp) | 1-hydroxy-2-methyl-2-(E)-butenyl 4-diphosphate + proton + Nicotinamide adenine dinucleotide - reduced → Water + Isopentenyl diphosphate + Nicotinamide adenine dinucleotide | cytosol | 1.17.1.2 | g.1744.peg.2534 | -
geranylgeranyltranstransferase | 2-trans,6-trans,10-trans-geranylgeranyl diphosphate(3-) + Isopentenyl diphosphate → all-trans-Pentaprenyl diphosphate + Diphosphate | cytosol | 2.5.1.81 | g.1744.peg.2900 | -
trans-pentaprenyltranstransferase | Isopentenyl diphosphate + all-trans-Pentaprenyl diphosphate → all-trans-Hexaprenyl diphosphate + Diphosphate | cytosol | 2.5.1.- | g.1744.peg.2900 | -
trans-hexaprenyltranstransferase | all-trans-Hexaprenyl diphosphate + Isopentenyl diphosphate → all-trans-Heptaprenyl diphosphate + Diphosphate | cytosol | 2.5.1.- | g.1744.peg.2900 | -
all-trans-Heptaprenyltransferase | all-trans-Heptaprenyl diphosphate + Isopentenyl diphosphate → all-trans-Octaprenyl diphosphate + Diphosphate | cytosol | - | g.1744.peg.2900 | -
All-trans-Octaprenyltransferase | Isopentenyl diphosphate + all-trans-Octaprenyl diphosphate → all-trans-Nonaprenyl diphosphate; solanesyl diphosphate + Diphosphate | cytosol | - | g.2448.peg.922 | -
Hexaprenyl-pyrophosphate-synthase | Farnesyl diphosphate + 3 Isopentenyl diphosphate → all-trans-Hexaprenyl diphosphate + 3 Diphosphate | cytosol | - | unknown gene | -
prenyl transferase | Farnesyl diphosphate + 4 Isopentenyl diphosphate → all-trans-Heptaprenyl diphosphate + 4 Diphosphate | cytosol | - | - | -
isopentenyl-diphosphateNAD(P)+ oxidoreductase | 1-hydroxy-2-methyl-2-(E)-butenyl 4-diphosphate + proton + Nicotinamide adenine dinucleotide phosphate - reduced → Water + Isopentenyl diphosphate + Nicotinamide adenine dinucleotide phosphate | cytosol | - | g.1744.peg.2534 | -

Genes: g.1744.peg.3137, g.1744.peg.2534, g.1744.peg.1260, 480119.5.peg.3420, g.1744.peg.2900, g.1744.peg.3176, g.1744.peg.1936, g.1744.peg.1094, g.2448.peg.922